# Fatty acid metabolism - Achromobacter veterisilvae
KEGG pathway avh01212
Organism: Achromobacter veterisilvae (Prokaryotes > Bacteria > Betaproteobacteria > Achromobacter)
The steps and any description are KEGG's general ones. This genome's genes are matched to them by orthology.
Only part of this genome's gene assignments is listed here.
Class: Pathway map

## Fatty acid biosynthesis, elongation (module M00083, complete in this genome)
1) Acetyl-[acyl-carrier protein] + Malonyl-[acyl-carrier protein] => Acetoacetyl-[acp]. Acetyl-[acyl-carrier protein] + Malonyl-[acyl-carrier protein] <=> Acetoacetyl-[acp] + CO2 + Acyl-carrier protein (R04355, EC 2.3.1.41). Catalysed by 3-oxoacyl-[acyl-carrier-protein] synthase I: WHX56_16000.
2) Acetoacetyl-[acp] => (3R)-3-Hydroxybutanoyl-[acyl-carrier protein]. (3R)-3-Hydroxybutanoyl-[acyl-carrier protein] + NADP+ <=> Acetoacetyl-[acp] + NADPH + H+ (R04533, EC 1.1.1.100). Catalysed by 3-oxoacyl-[acyl-carrier protein] reductase: WHX56_15265, WHX56_27055.
3) (3R)-3-Hydroxybutanoyl-[acyl-carrier protein] => But-2-enoyl-[acyl-carrier protein]. (3R)-3-Hydroxybutanoyl-[acyl-carrier protein] <=> But-2-enoyl-[acyl-carrier protein] + H2O (R04428, EC 4.2.1.59). Catalysed by 3-hydroxyacyl-[acyl-carrier-protein] dehydratase: fabZ (WHX56_18125).
4) But-2-enoyl-[acyl-carrier protein] => Butyryl-[acp]. Butyryl-[acp] + NAD+ <=> But-2-enoyl-[acyl-carrier protein] + NADH + H+ (R04429, EC 1.3.1.9). Catalysed by enoyl-[acyl-carrier protein] reductase I: fabI (WHX56_08570); enoyl-[acyl-carrier protein] reductase / trans-2-enoyl-CoA reductase (NAD+): fabV (WHX56_20615). Alternatively: Butyryl-[acp] + NADP+ <=> But-2-enoyl-[acyl-carrier protein] + NADPH + H+ (R04430, EC 1.3.1.10). Catalysed by enoyl-[acyl-carrier protein] reductase I: fabI.
5) Butyryl-[acp] + Malonyl-[acyl-carrier protein] => 3-Oxohexanoyl-[acp]. Butyryl-[acp] + Malonyl-[acyl-carrier protein] <=> 3-Oxohexanoyl-[acp] + CO2 + Acyl-carrier protein (R04952, EC 2.3.1.41). Catalysed by 3-oxoacyl-[acyl-carrier-protein] synthase I: WHX56_16000.
6) 3-Oxohexanoyl-[acp] => (3R)-3-Hydroxyhexanoyl-[acyl-carrier protein]. (3R)-3-Hydroxyhexanoyl-[acyl-carrier protein] + NADP+ <=> 3-Oxohexanoyl-[acp] + NADPH + H+ (R04953, EC 1.1.1.100). Catalysed by 3-oxoacyl-[acyl-carrier protein] reductase: WHX56_15265, WHX56_27055.
7) (3R)-3-Hydroxyhexanoyl-[acyl-carrier protein] => trans-Hex-2-enoyl-[acp]. (3R)-3-Hydroxyhexanoyl-[acyl-carrier protein] <=> trans-Hex-2-enoyl-[acp] + H2O (R04954, EC 4.2.1.59). Catalysed by 3-hydroxyacyl-[acyl-carrier-protein] dehydratase: fabZ.
8) trans-Hex-2-enoyl-[acp] => Hexanoyl-[acp]. Hexanoyl-[acp] + NAD+ <=> trans-Hex-2-enoyl-[acp] + NADH + H+ (R04955, EC 1.3.1.9). Catalysed by enoyl-[acyl-carrier protein] reductase I: fabI; enoyl-[acyl-carrier protein] reductase / trans-2-enoyl-CoA reductase (NAD+): fabV. Alternatively: Hexanoyl-[acp] + NADP+ <=> trans-Hex-2-enoyl-[acp] + NADPH + H+ (R04956, EC 1.3.1.10). Catalysed by enoyl-[acyl-carrier protein] reductase I: fabI.
9) Hexanoyl-[acp] + Malonyl-[acyl-carrier protein] => 3-Oxooctanoyl-[acp]. Hexanoyl-[acp] + Malonyl-[acyl-carrier protein] <=> 3-Oxooctanoyl-[acp] + CO2 + Acyl-carrier protein (R04957, EC 2.3.1.41). Catalysed by 3-oxoacyl-[acyl-carrier-protein] synthase I: WHX56_16000.
10) 3-Oxooctanoyl-[acp] => (3R)-3-Hydroxyoctanoyl-[acyl-carrier protein]. (3R)-3-Hydroxyoctanoyl-[acyl-carrier protein] + NADP+ <=> 3-Oxooctanoyl-[acp] + NADPH + H+ (R04536, EC 1.1.1.100). Catalysed by 3-oxoacyl-[acyl-carrier protein] reductase: WHX56_15265, WHX56_27055.
11) (3R)-3-Hydroxyoctanoyl-[acyl-carrier protein] => trans-Oct-2-enoyl-[acp]. (3R)-3-Hydroxyoctanoyl-[acyl-carrier protein] <=> trans-Oct-2-enoyl-[acp] + H2O (R04537, EC 4.2.1.59). Catalysed by 3-hydroxyacyl-[acyl-carrier-protein] dehydratase: fabZ.
12) trans-Oct-2-enoyl-[acp] => Octanoyl-[acp]. Octanoyl-[acp] + NAD+ <=> trans-Oct-2-enoyl-[acp] + NADH + H+ (R04958, EC 1.3.1.9). Catalysed by enoyl-[acyl-carrier protein] reductase I: fabI; enoyl-[acyl-carrier protein] reductase / trans-2-enoyl-CoA reductase (NAD+): fabV. Alternatively: Octanoyl-[acp] + NADP+ <=> trans-Oct-2-enoyl-[acp] + NADPH + H+ (R04959, EC 1.3.1.10). Catalysed by enoyl-[acyl-carrier protein] reductase I: fabI.
13) Octanoyl-[acp] + Malonyl-[acyl-carrier protein] => 3-Oxodecanoyl-[acp]. Octanoyl-[acp] + Malonyl-[acyl-carrier protein] <=> 3-Oxodecanoyl-[acp] + CO2 + Acyl-carrier protein (R04960, EC 2.3.1.41). Catalysed by 3-oxoacyl-[acyl-carrier-protein] synthase I: WHX56_16000.
14) 3-Oxodecanoyl-[acp] => (3R)-3-Hydroxydecanoyl-[acyl-carrier protein]. (3R)-3-Hydroxydecanoyl-[acyl-carrier protein] + NADP+ <=> 3-Oxodecanoyl-[acp] + NADPH (R04534, EC 1.1.1.100). Catalysed by 3-oxoacyl-[acyl-carrier protein] reductase: WHX56_15265, WHX56_27055.
15) (3R)-3-Hydroxydecanoyl-[acyl-carrier protein] => trans-Dec-2-enoyl-[acp]. (3R)-3-Hydroxydecanoyl-[acyl-carrier protein] <=> trans-Dec-2-enoyl-[acp] + H2O (R04535, EC 4.2.1.59). Catalysed by 3-hydroxyacyl-[acyl-carrier-protein] dehydratase: fabZ.
16) trans-Dec-2-enoyl-[acp] => Decanoyl-[acp]. Decanoyl-[acp] + NAD+ <=> trans-Dec-2-enoyl-[acp] + NADH + H+ (R04961, EC 1.3.1.9). Catalysed by enoyl-[acyl-carrier protein] reductase I: fabI; enoyl-[acyl-carrier protein] reductase / trans-2-enoyl-CoA reductase (NAD+): fabV. Alternatively: Decanoyl-[acp] + NADP+ <=> trans-Dec-2-enoyl-[acp] + NADPH + H+ (R04962, EC 1.3.1.10). Catalysed by enoyl-[acyl-carrier protein] reductase I: fabI.
17) Decanoyl-[acp] + Malonyl-[acyl-carrier protein] => 3-Oxododecanoyl-[acp]. Decanoyl-[acp] + Malonyl-[acyl-carrier protein] <=> 3-Oxododecanoyl-[acp] + CO2 + Acyl-carrier protein (R04963, EC 2.3.1.41). Catalysed by 3-oxoacyl-[acyl-carrier-protein] synthase I: WHX56_16000.
18) 3-Oxododecanoyl-[acp] => (3R)-3-Hydroxydodecanoyl-[acyl-carrier protein]. (3R)-3-Hydroxydodecanoyl-[acyl-carrier protein] + NADP+ <=> 3-Oxododecanoyl-[acp] + NADPH + H+ (R04964, EC 1.1.1.100). Catalysed by 3-oxoacyl-[acyl-carrier protein] reductase: WHX56_15265, WHX56_27055.
19) (3R)-3-Hydroxydodecanoyl-[acyl-carrier protein] => trans-Dodec-2-enoyl-[acp]. (3R)-3-Hydroxydodecanoyl-[acyl-carrier protein] <=> trans-Dodec-2-enoyl-[acp] + H2O (R04965, EC 4.2.1.59). Catalysed by 3-hydroxyacyl-[acyl-carrier-protein] dehydratase: fabZ.
20) trans-Dodec-2-enoyl-[acp] => Dodecanoyl-[acyl-carrier protein]. Dodecanoyl-[acyl-carrier protein] + NAD+ <=> trans-Dodec-2-enoyl-[acp] + NADH + H+ (R04724, EC 1.3.1.9). Catalysed by enoyl-[acyl-carrier protein] reductase I: fabI; enoyl-[acyl-carrier protein] reductase / trans-2-enoyl-CoA reductase (NAD+): fabV. Alternatively: Dodecanoyl-[acyl-carrier protein] + NADP+ <=> trans-Dodec-2-enoyl-[acp] + NADPH + H+ (R04725, EC 1.3.1.10). Catalysed by enoyl-[acyl-carrier protein] reductase I: fabI.
21) Dodecanoyl-[acyl-carrier protein] + Malonyl-[acyl-carrier protein] => 3-Oxotetradecanoyl-[acp]. Dodecanoyl-[acyl-carrier protein] + Malonyl-[acyl-carrier protein] <=> 3-Oxotetradecanoyl-[acp] + CO2 + Acyl-carrier protein (R04726, EC 2.3.1.41). Catalysed by 3-oxoacyl-[acyl-carrier-protein] synthase I: WHX56_16000.
22) 3-Oxotetradecanoyl-[acp] => (3R)-3-Hydroxytetradecanoyl-[acyl-carrier protein]. (3R)-3-Hydroxytetradecanoyl-[acyl-carrier protein] + NADP+ <=> 3-Oxotetradecanoyl-[acp] + NADPH + H+ (R04566, EC 1.1.1.100). Catalysed by 3-oxoacyl-[acyl-carrier protein] reductase: WHX56_15265, WHX56_27055.
23) (3R)-3-Hydroxytetradecanoyl-[acyl-carrier protein] => trans-Tetradec-2-enoyl-[acp]. (3R)-3-Hydroxytetradecanoyl-[acyl-carrier protein] <=> trans-Tetradec-2-enoyl-[acp] + H2O (R04568, EC 4.2.1.59). Catalysed by 3-hydroxyacyl-[acyl-carrier-protein] dehydratase: fabZ.
24) trans-Tetradec-2-enoyl-[acp] => Tetradecanoyl-[acp]. Tetradecanoyl-[acp] + NAD+ <=> trans-Tetradec-2-enoyl-[acp] + NADH + H+ (R04966, EC 1.3.1.9). Catalysed by enoyl-[acyl-carrier protein] reductase I: fabI; enoyl-[acyl-carrier protein] reductase / trans-2-enoyl-CoA reductase (NAD+): fabV. Alternatively: Tetradecanoyl-[acp] + NADP+ <=> trans-Tetradec-2-enoyl-[acp] + NADPH + H+ (R04967, EC 1.3.1.10). Catalysed by enoyl-[acyl-carrier protein] reductase I: fabI.
25) Tetradecanoyl-[acp] + Malonyl-[acyl-carrier protein] => 3-Oxohexadecanoyl-[acp]. Tetradecanoyl-[acp] + Malonyl-[acyl-carrier protein] <=> 3-Oxohexadecanoyl-[acp] + CO2 + Acyl-carrier protein (R04968, EC 2.3.1.41). Catalysed by 3-oxoacyl-[acyl-carrier-protein] synthase I: WHX56_16000.
26) 3-Oxohexadecanoyl-[acp] => (3R)-3-Hydroxypalmitoyl-[acyl-carrier protein]. (3R)-3-Hydroxypalmitoyl-[acyl-carrier protein] + NADP+ <=> 3-Oxohexadecanoyl-[acp] + NADPH + H+ (R04543, EC 1.1.1.100). Catalysed by 3-oxoacyl-[acyl-carrier protein] reductase: WHX56_15265, WHX56_27055.
27) (3R)-3-Hydroxypalmitoyl-[acyl-carrier protein] => trans-Hexadec-2-enoyl-[acp]. (3R)-3-Hydroxypalmitoyl-[acyl-carrier protein] <=> trans-Hexadec-2-enoyl-[acp] + H2O (R04544, EC 4.2.1.59). Catalysed by 3-hydroxyacyl-[acyl-carrier-protein] dehydratase: fabZ.
28) trans-Hexadec-2-enoyl-[acp] => Hexadecanoyl-[acp]. Hexadecanoyl-[acp] + NAD+ <=> trans-Hexadec-2-enoyl-[acp] + NADH + H+ (R04969, EC 1.3.1.9). Catalysed by enoyl-[acyl-carrier protein] reductase I: fabI; enoyl-[acyl-carrier protein] reductase / trans-2-enoyl-CoA reductase (NAD+): fabV. Alternatively: Hexadecanoyl-[acp] + NADP+ <=> trans-Hexadec-2-enoyl-[acp] + NADPH + H+ (R04970, EC 1.3.1.10). Catalysed by enoyl-[acyl-carrier protein] reductase I: fabI.

## Further reactions
Hexanoyl-CoA => trans-Hex-2-enoyl-CoA. Hexanoyl-CoA + FAD <=> trans-Hex-2-enoyl-CoA + FADH2 (R04751, EC 1.3.8.1). Catalysed by butyryl-CoA dehydrogenase: WHX56_20935.
3-Oxohexanoyl-CoA <=> Butanoyl-CoA + Acetyl-CoA. Acetyl-CoA + Butanoyl-CoA <=> CoA + 3-Oxohexanoyl-CoA (R01177, EC 2.3.1.9). Catalysed by acetyl-CoA C-acetyltransferase: WHX56_16255, WHX56_25370, WHX56_29335.
Butanoyl-CoA <=> Crotonoyl-CoA. Butanoyl-CoA + FAD <=> FADH2 + Crotonoyl-CoA (R01175, EC 1.3.8.1). Catalysed by butyryl-CoA dehydrogenase: WHX56_20935.
Acetoacetyl-CoA <=> Acetyl-CoA. 2 Acetyl-CoA <=> CoA + Acetoacetyl-CoA (R00238, EC 2.3.1.9). Catalysed by acetyl-CoA C-acetyltransferase: WHX56_16255, WHX56_25370, WHX56_29335.
Acetyl-CoA => Malonyl-CoA. ATP + Acetyl-CoA + HCO3- <=> ADP + Orthophosphate + Malonyl-CoA (R00742, EC 6.4.1.2). Catalysed by acetyl-CoA carboxylase, biotin carboxylase subunit: WHX56_15315; acetyl-CoA carboxylase carboxyl transferase subunit alpha: WHX56_25575; acetyl-CoA carboxylase carboxyl transferase subunit beta: accD (WHX56_11950).
Malonyl-CoA => Malonyl-[acyl-carrier protein]. Malonyl-CoA + Acyl-carrier protein <=> CoA + Malonyl-[acyl-carrier protein] (R01626, EC 2.3.1.39). Catalysed by [acyl-carrier-protein] S-malonyltransferase: fabD (WHX56_12020).
Hexadecanoyl-[acp] => 3-Oxostearoyl-[acp]. Hexadecanoyl-[acp] + Malonyl-[acyl-carrier protein] <=> 3-Oxostearoyl-[acp] + Acyl-carrier protein + CO2 (R07762, EC 2.3.1.41). Catalysed by 3-oxoacyl-[acyl-carrier-protein] synthase I: WHX56_16000.
3-Oxostearoyl-[acp] => (3R)-3-Hydroxyoctadecanoyl-[acyl-carrier protein]. 3-Oxostearoyl-[acp] + NADPH + H+ <=> (3R)-3-Hydroxyoctadecanoyl-[acyl-carrier protein] + NADP+ (R07763, EC 1.1.1.100). Catalysed by 3-oxoacyl-[acyl-carrier protein] reductase: WHX56_15265, WHX56_27055.
(3R)-3-Hydroxyoctadecanoyl-[acyl-carrier protein] => (2E)-Octadecenoyl-[acp]. (3R)-3-Hydroxyoctadecanoyl-[acyl-carrier protein] <=> (2E)-Octadecenoyl-[acp] + H2O (R07764, EC 2.3.1.-, 4.2.1.-). Catalysed by 3-hydroxyacyl-[acyl-carrier-protein] dehydratase: fabZ.
(2E)-Octadecenoyl-[acp] => Octadecanoyl-[acyl-carrier protein]. (2E)-Octadecenoyl-[acp] + NADH + H+ <=> Octadecanoyl-[acyl-carrier protein] + NAD+ (R07765, EC 1.3.1.9). Catalysed by enoyl-[acyl-carrier protein] reductase I: fabI.

## Modules complete in this genome
Fatty acid biosynthesis, elongation (M00083)
